A KEGG organism pathway
Organism: Bacillus licheniformis DSM 13 = ATCC 14580 (Prokaryotes > Bacteria > Bacilli > Bacillus)
The steps and any description are KEGG's general ones. This genome's genes are matched to them by orthology.

Reactions
3-[(3aS,4S,5R,7aS)-5-Hydroxy-7a-methyl-1-oxooctahydro-1H-inden-4-yl]-3-oxopropanoyl-CoA => Acetyl-CoA + (3aS,4S,5R,7aS)-5-Hydroxy-7a-methyl-1-oxooctahydro-1H-indene-4-carboxyl-CoA. 3-[(3aS,4S,5R,7aS)-5-Hydroxy-7a-methyl-1-oxooctahydro-1H-inden-4-yl]-3-oxopropanoyl-CoA + CoA <=> (3aS,4S,5R,7aS)-5-Hydroxy-7a-methyl-1-oxooctahydro-1H-indene-4-carboxyl-CoA + Acetyl-CoA (R13479, EC 2.3.1.16). Catalysed by acetyl-CoA acyltransferase: fadA (BLi03465).
9-Carboxy-6-methyl-3,7-dioxononanoyl-CoA => Acetyl-CoA + 7-Carboxy-4-methyl-5-oxoheptanoyl-CoA. 9-Carboxy-6-methyl-3,7-dioxononanoyl-CoA + CoA <=> 7-Carboxy-4-methyl-5-oxoheptanoyl-CoA + Acetyl-CoA (R13483, EC 2.3.1.16). Catalysed by acetyl-CoA acyltransferase: fadA.
3,24-Dioxocholest-4-en-26-oyl-CoA => Propanoyl-CoA + 3-Oxochol-4-en-24-oyl-CoA. 3,24-Dioxocholest-4-en-26-oyl-CoA + CoA <=> 3-Oxochol-4-en-24-oyl-CoA + Propanoyl-CoA (R13467, EC 2.3.1.16). Catalysed by acetyl-CoA acyltransferase: fadA.
3,22-Dioxochol-4-en-24-oyl-CoA => Acetyl-CoA + 3-Oxopregnene-20-carboxyl-CoA. 3,22-Dioxochol-4-en-24-oyl-CoA + CoA <=> 3-Oxopregnene-20-carboxyl-CoA + Acetyl-CoA (R13471, EC 2.3.1.16). Catalysed by acetyl-CoA acyltransferase: fadA.

This pathway is Steroid degradation - Bacillus licheniformis DSM 13 = ATCC 14580.
KEGG pathway bld00984
Class: Metabolism > Xenobiotics biodegradation and metabolism
